Pathway: Biosynthesis of cofactors - Corynebacterium rouxii
KEGG pathway crf01240
Organism: Corynebacterium rouxii (Prokaryotes > Bacteria > Actinomycetota > Corynebacterium)
Projected from a reference pathway through KEGG orthologs, so not all of it need apply to this organism.
Only part of this genome's gene assignments is listed here.
Class: Pathway map

## Cobalamin biosynthesis, cobyrinate a,c-diamide => cobalamin (module M00122, complete in this genome)
1) Cob(II)yrinate a,c diamide => Adenosyl cobyrinate a,c diamide. 2 ATP + 2 Cob(II)yrinate a,c diamide + [Reduced NADPH---hemoprotein reductase] <=> 2 Triphosphate + 2 Adenosyl cobyrinate a,c diamide + [Oxidized NADPH---hemoprotein reductase] (R12184, EC 2.5.1.17). Catalysed by cob(I)alamin adenosyltransferase: FRC0190_01929; cob(I)alamin adenosyltransferase: FRC0190_01525.
2) Adenosyl cobyrinate a,c diamide => Adenosyl cobyrinate hexaamide. Adenosyl cobyrinate a,c diamide + 4 L-Glutamine + 4 ATP + 4 H2O <=> Adenosyl cobyrinate hexaamide + 4 L-Glutamate + 4 Orthophosphate + 4 ADP (R05225, EC 6.3.5.10). Catalysed by adenosylcobyric acid synthase: FRC0190_01531.
3) Adenosyl cobyrinate hexaamide => Adenosyl cobinamide. ATP + Adenosyl cobyrinate hexaamide + (R)-1-Aminopropan-2-ol <=> ADP + Orthophosphate + Adenosyl cobinamide (R07302, EC 6.3.1.10). Catalysed by adenosylcobinamide-phosphate synthase: FRC0190_01706.
4) Adenosyl cobinamide => Adenosyl cobinamide phosphate. Adenosyl cobinamide + ATP <=> Adenosyl cobinamide phosphate + ADP (R05221, EC 2.7.1.156). Catalysed by adenosylcobinamide kinase / adenosylcobinamide-phosphate guanylyltransferase: FRC0190_01657. Alternatively: Adenosyl cobinamide + GTP <=> Adenosyl cobinamide phosphate + GDP (R06558, EC 2.7.1.156). Catalysed by adenosylcobinamide kinase / adenosylcobinamide-phosphate guanylyltransferase: FRC0190_01657.
- Alternative to steps 3-4: Adenosyl cobyrinate hexaamide => Adenosyl cobinamide phosphate. Adenosyl cobyrinate hexaamide + D-1-Aminopropan-2-ol O-phosphate + ATP <=> Adenosyl cobinamide phosphate + ADP + Orthophosphate (R06529, EC 6.3.1.10). Catalysed by adenosylcobinamide-phosphate synthase: FRC0190_01706.
5) Adenosyl cobinamide phosphate => Adenosine-GDP-cobinamide. Adenosyl cobinamide phosphate + GTP <=> Adenosine-GDP-cobinamide + Diphosphate (R05222, EC 2.7.7.62). Catalysed by adenosylcobinamide kinase / adenosylcobinamide-phosphate guanylyltransferase: FRC0190_01657.
6) New starting compound: Dimethylbenzimidazole => N1-(5-Phospho-alpha-D-ribosyl)-5,6-dimethylbenzimidazole. Nicotinate D-ribonucleotide + Dimethylbenzimidazole <=> Nicotinate + N1-(5-Phospho-alpha-D-ribosyl)-5,6-dimethylbenzimidazole + H+ (R04148, EC 2.4.2.21). Catalysed by nicotinate-nucleotide--dimethylbenzimidazole phosphoribosyltransferase: FRC0190_01658.
7) N1-(5-Phospho-alpha-D-ribosyl)-5,6-dimethylbenzimidazole => alpha-Ribazole. N1-(5-Phospho-alpha-D-ribosyl)-5,6-dimethylbenzimidazole + H2O <=> alpha-Ribazole + Orthophosphate (R04594, EC 3.1.3.73). Catalysed by ribonuclease H / adenosylcobalamin/alpha-ribazole phosphatase: FRC0190_01699.
8) Adenosine-GDP-cobinamide + alpha-Ribazole => Cobamide coenzyme. Cobamide coenzyme + GMP <=> Adenosine-GDP-cobinamide + alpha-Ribazole (R05223, EC 2.7.8.26). Catalysed by adenosylcobinamide-GDP ribazoletransferase: FRC0190_01659.

## Heme biosynthesis, bacteria, glutamyl-tRNA => coproporphyrin III => heme (module M00926, complete in this genome)
1) L-Glutamyl-tRNA(Glu) => (S)-4-Amino-5-oxopentanoate. L-Glutamyl-tRNA(Glu) + NADPH + H+ <=> (S)-4-Amino-5-oxopentanoate + tRNA(Glu) + NADP+ (R04109, EC 1.2.1.70). Catalysed by glutamyl-tRNA reductase: FRC0190_00399.
2) (S)-4-Amino-5-oxopentanoate => 5-Aminolevulinate. 5-Aminolevulinate <=> (S)-4-Amino-5-oxopentanoate (R02272, EC 5.4.3.8). Catalysed by glutamate-1-semialdehyde 2,1-aminomutase: FRC0190_00408.
3) 5-Aminolevulinate => Porphobilinogen. 2 5-Aminolevulinate <=> Porphobilinogen + 2 H2O (R00036, EC 4.2.1.24). Catalysed by porphobilinogen synthase: FRC0190_00402.
4) Porphobilinogen => Hydroxymethylbilane. 4 Porphobilinogen + H2O <=> Hydroxymethylbilane + 4 Ammonia (R00084, EC 2.5.1.61). Catalysed by hydroxymethylbilane synthase: FRC0190_00400.
5) Hydroxymethylbilane => Uroporphyrinogen III. Hydroxymethylbilane <=> Uroporphyrinogen III + H2O (R03165, EC 4.2.1.75). Catalysed by uroporphyrinogen III methyltransferase / synthase: FRC0190_00401.
6) Uroporphyrinogen III => Coproporphyrinogen III. Uroporphyrinogen III <=> Coproporphyrinogen III + 4 CO2 (R03197, EC 4.1.1.37). Catalysed by uroporphyrinogen decarboxylase: FRC0190_00406.
7) Coproporphyrinogen III => Coproporphyrin III. Coproporphyrinogen III + 3 Oxygen <=> Coproporphyrin III + 3 Hydrogen peroxide (R04178, EC 1.3.3.15). Catalysed by protoporphyrinogen/coproporphyrinogen III oxidase: FRC0190_00407.
8) Coproporphyrin III => Fe-coproporphyrin III. Fe-coproporphyrin III + 2 H+ <=> Coproporphyrin III + Fe2+ (R11329, EC 4.99.1.9). Catalysed by protoporphyrin/coproporphyrin ferrochelatase: FRC0190_01254.
9) Fe-coproporphyrin III => Heme. Fe-coproporphyrin III + 2 Hydrogen peroxide <=> Heme + 2 CO2 + 4 H2O (R11522, EC 1.3.98.5). Catalysed by hydrogen peroxide-dependent heme synthase: FRC0190_01430.

## Coenzyme A biosynthesis, pantothenate => CoA (module M00120, complete in this genome)
1) Pantothenate => D-4'-Phosphopantothenate. ATP + Pantothenate <=> ADP + D-4'-Phosphopantothenate (R03018, EC 2.7.1.33). Catalysed by type I pantothenate kinase: FRC0190_00889.
2) D-4'-Phosphopantothenate => (R)-4'-Phosphopantothenoyl-L-cysteine. CTP + D-4'-Phosphopantothenate + L-Cysteine <=> CMP + Diphosphate + (R)-4'-Phosphopantothenoyl-L-cysteine (R04231, EC 6.3.2.5). Catalysed by phosphopantothenoylcysteine decarboxylase / phosphopantothenate---cysteine ligase: FRC0190_01361.
3) (R)-4'-Phosphopantothenoyl-L-cysteine => Pantetheine 4'-phosphate. (R)-4'-Phosphopantothenoyl-L-cysteine <=> Pantetheine 4'-phosphate + CO2 (R03269, EC 4.1.1.36). Catalysed by phosphopantothenoylcysteine decarboxylase / phosphopantothenate---cysteine ligase: FRC0190_01361.
4) Pantetheine 4'-phosphate => Dephospho-CoA. ATP + Pantetheine 4'-phosphate <=> Diphosphate + Dephospho-CoA (R03035, EC 2.7.7.3). Catalysed by pantetheine-phosphate adenylyltransferase: FRC0190_01109.
5) Dephospho-CoA => CoA. ATP + Dephospho-CoA <=> ADP + CoA (R00130, EC 2.7.1.24). Catalysed by dephospho-CoA kinase: FRC0190_01122.

## Biotin biosynthesis, pimeloyl-ACP/CoA => biotin (module M00123, complete in this genome)
1) Pimeloyl-[acyl-carrier protein] => 8-Amino-7-oxononanoate. Pimeloyl-[acyl-carrier protein] + L-Alanine <=> 8-Amino-7-oxononanoate + Acyl-carrier protein + CO2 (R10124, EC 2.3.1.47). Catalysed by 8-amino-7-oxononanoate synthase: FRC0190_01413.
2) New starting compound: Pimeloyl-CoA => 8-Amino-7-oxononanoate. Pimeloyl-CoA + L-Alanine <=> 8-Amino-7-oxononanoate + CoA + CO2 (R03210, EC 2.3.1.47). Catalysed by 8-amino-7-oxononanoate synthase: FRC0190_01413.
3) 8-Amino-7-oxononanoate => 7,8-Diaminononanoate. S-Adenosyl-L-methionine + 8-Amino-7-oxononanoate <=> S-Adenosyl-4-methylthio-2-oxobutanoate + 7,8-Diaminononanoate (R03231, EC 2.6.1.62). Catalysed by adenosylmethionine---8-amino-7-oxononanoate aminotransferase: FRC0190_01167.
4) 7,8-Diaminononanoate => Dethiobiotin. ATP + 7,8-Diaminononanoate + CO2 <=> ADP + Orthophosphate + Dethiobiotin (R03182, EC 6.3.3.3). Catalysed by dethiobiotin synthetase: FRC0190_01165, FRC0190_01168.
5) Dethiobiotin => Biotin. Dethiobiotin + Sulfur donor + 2 S-Adenosyl-L-methionine + 2 e- + 2 H+ <=> Biotin + 2 L-Methionine + 2 5'-Deoxyadenosine (R01078, EC 2.8.1.6). Catalysed by biotin synthase: FRC0190_00112, FRC0190_01094.

## Adenine ribonucleotide biosynthesis, IMP => ADP,ATP (module M00049, complete in this genome)
1) IMP => N6-(1,2-Dicarboxyethyl)-AMP. GTP + IMP + L-Aspartate <=> GDP + Orthophosphate + N6-(1,2-Dicarboxyethyl)-AMP (R01135, EC 6.3.4.4). Catalysed by adenylosuccinate synthase: FRC0190_02099.
2) N6-(1,2-Dicarboxyethyl)-AMP => AMP. N6-(1,2-Dicarboxyethyl)-AMP <=> Fumarate + AMP (R01083, EC 4.3.2.2). Catalysed by adenylosuccinate lyase: FRC0190_01981.
3) AMP => ADP. ATP + AMP <=> 2 ADP (R00127, EC 2.7.4.3). Catalysed by adenylate kinase: FRC0190_00541.
4) ADP => ATP. ATP + NDP <=> ADP + Nucleoside triphosphate (R00331, EC 2.7.4.6). Catalysed by nucleoside-diphosphate kinase: FRC0190_01807.

## C1-unit interconversion, prokaryotes (module M00140, complete in this genome)
1) Tetrahydrofolate => 5,10-Methylenetetrahydrofolate. 5,10-Methylenetetrahydrofolate + Glycine + H2O <=> Tetrahydrofolate + L-Serine (R00945, EC 2.1.2.1). Catalysed by glycine hydroxymethyltransferase: FRC0190_00890.
2) 5,10-Methylenetetrahydrofolate <=> 5,10-Methenyltetrahydrofolate. 5,10-Methylenetetrahydrofolate + NADP+ <=> 5,10-Methenyltetrahydrofolate + NADPH (R01220, EC 1.5.1.5). Catalysed by methylenetetrahydrofolate dehydrogenase (NADP+) / methenyltetrahydrofolate cyclohydrolase: FRC0190_00628.
3) 5,10-Methenyltetrahydrofolate <=> 10-Formyltetrahydrofolate. 5,10-Methenyltetrahydrofolate + H2O <=> 10-Formyltetrahydrofolate + H+ (R01655, EC 3.5.4.9). Catalysed by methylenetetrahydrofolate dehydrogenase (NADP+) / methenyltetrahydrofolate cyclohydrolase: FRC0190_00628.
4) 10-Formyltetrahydrofolate => Tetrahydrofolate. Tetrahydrofolate + Formate + ATP <=> ADP + Orthophosphate + 10-Formyltetrahydrofolate (R00943, EC 6.3.4.3). Catalysed by formate--tetrahydrofolate ligase: FRC0190_01228.

## Lipoic acid biosynthesis, plants and bacteria, octanoyl-ACP => dihydrolipoyl-E2/H (module M00881, complete in this genome)
1) Octanoyl-[acp] => [Lipoyl-carrier protein E2]-N6-octanoyl-L-lysine. Octanoyl-[acp] + Lipoyl-carrier protein E2 <=> [Lipoyl-carrier protein E2]-N6-octanoyl-L-lysine + Acyl-carrier protein (R12427, EC 2.3.1.181). Catalysed by lipoyl(octanoyl) transferase: FRC0190_01664.
2) [Lipoyl-carrier protein E2]-N6-octanoyl-L-lysine => Enzyme N6-(dihydrolipoyl)lysine. [Lipoyl-carrier protein E2]-N6-octanoyl-L-lysine + [Fe-S] cluster scaffold protein carrying a [4Fe-4S]2+ cluster + 2 S-Adenosyl-L-methionine + 2 Reduced [2Fe-2S] ferredoxin + 8 H+ <=> Enzyme N6-(dihydrolipoyl)lysine + [Fe-S] cluster scaffold protein + 2 Hydrogen sulfide + 4 Fe2+ + 2 L-Methionine + 2 5'-Deoxyadenosine + 2 Oxidized [2Fe-2S] ferredoxin (R12423, EC 2.8.1.8). Catalysed by lipoyl synthase: FRC0190_01665.
3) From the substrate of step 1: Octanoyl-[acp] => [Glycine cleavage system H]-N6-octanoyl-L-lysine. Octanoyl-[acp] + Glycine cleavage system H <=> [Glycine cleavage system H]-N6-octanoyl-L-lysine + Acyl-carrier protein (R12428, EC 2.3.1.181). Catalysed by lipoyl(octanoyl) transferase: FRC0190_01664.
4) [Glycine cleavage system H]-N6-octanoyl-L-lysine => Dihydrolipoylprotein. [Glycine cleavage system H]-N6-octanoyl-L-lysine + [Fe-S] cluster scaffold protein carrying a [4Fe-4S]2+ cluster + 2 S-Adenosyl-L-methionine + 2 Reduced [2Fe-2S] ferredoxin + 8 H+ <=> Dihydrolipoylprotein + [Fe-S] cluster scaffold protein + 2 Hydrogen sulfide + 4 Fe2+ + 2 L-Methionine + 2 5'-Deoxyadenosine + 2 Oxidized [2Fe-2S] ferredoxin (R12424, EC 2.8.1.8). Catalysed by lipoyl synthase: FRC0190_01665.

## Cobalamin biosynthesis, aerobic, uroporphyrinogen III => precorrin 2 => cobyrinate a,c-diamide (module M00925, partly present)
1) Uroporphyrinogen III => Precorrin 2. 2 S-Adenosyl-L-methionine + Uroporphyrinogen III <=> 2 S-Adenosyl-L-homocysteine + Precorrin 2 (R03194, EC 2.1.1.107). Catalysed by uroporphyrin-III C-methyltransferase: FRC0190_01520; uroporphyrinogen III methyltransferase / synthase: FRC0190_00401.
2) Precorrin 2 => Precorrin 3A. S-Adenosyl-L-methionine + Precorrin 2 <=> S-Adenosyl-L-homocysteine + Precorrin 3A + H+ (R03948, EC 2.1.1.130). Catalysed by precorrin-2 C20-methyltransferase / precorrin-3B C17-methyltransferase: FRC0190_01208.
3) Precorrin 3A => Precorrin 3B. Precorrin 3A + Oxygen + NADH + H+ <=> Precorrin 3B + NAD+ + H2O (R05217, EC 1.14.13.83). Catalysed by precorrin-3B synthase: FRC0190_01206.
4) Precorrin 3B => Precorrin 4. S-Adenosyl-L-methionine + Precorrin 3B <=> S-Adenosyl-L-homocysteine + Precorrin 4 (R05180, EC 2.1.1.131). Catalysed by precorrin-2 C20-methyltransferase / precorrin-3B C17-methyltransferase: FRC0190_01208.
5) Precorrin 4 => Precorrin 5. S-Adenosyl-L-methionine + Precorrin 4 <=> S-Adenosyl-L-homocysteine + Precorrin 5 (R05181, EC 2.1.1.133). Catalysed by precorrin-4/cobalt-precorrin-4 C11-methyltransferase: FRC0190_01210.
6) Precorrin 5 => Precorrin 6X. Precorrin 6X + Acetate + S-Adenosyl-L-homocysteine <=> Precorrin 5 + S-Adenosyl-L-methionine + H2O (R05219, EC 2.1.1.152). Catalysed by precorrin-6A synthase: FRC0190_00785.
7) Precorrin 6X => Precorrin 6Y. Precorrin 6Y + NADP+ <=> Precorrin 6X + NADPH + H+ (R05150, EC 1.3.1.54). Catalysed by precorrin-6A/cobalt-precorrin-6A reductase: FRC0190_01209.
8) Precorrin 6Y => Precorrin 8X. 2 S-Adenosyl-L-methionine + Precorrin 6Y <=> 2 S-Adenosyl-L-homocysteine + Precorrin 8X + CO2 (R05149, EC 2.1.1.132). Catalysed by precorrin-6B C5,15-methyltransferase / cobalt-precorrin-6B C5,C15-methyltransferase: FRC0190_01211.
9) Precorrin 8X <=> Hydrogenobyrinate (R05177, EC 5.4.99.61). Catalysed by precorrin-8X/cobalt-precorrin-8 methylmutase: cobH (FRC0190_01207).
10) Hydrogenobyrinate => Hydrogenobyrinate a,c diamide. Hydrogenobyrinate + 2 L-Glutamine + 2 ATP + 2 H2O <=> Hydrogenobyrinate a,c diamide + 2 Orthophosphate + 2 L-Glutamate + 2 ADP (R05224, EC 6.3.5.9). Catalysed by cobyrinic acid a,c-diamide synthase: FRC0190_01524.
11) Hydrogenobyrinate a,c diamide => Cob(II)yrinate a,c diamide. Hydrogenobyrinate a,c diamide + Cobalt ion + ATP + H2O <=> Cob(II)yrinate a,c diamide + Orthophosphate + ADP + H+ (R05227, EC 6.6.1.2). Catalysed by cobaltochelatase CobN: FRC0190_01205.

## Heme biosynthesis, plants and bacteria, glutamate => heme (module M00121, partly present)
1) L-Glutamate => L-Glutamyl-tRNA(Glu). tRNA(Glu) + L-Glutamate + ATP <=> L-Glutamyl-tRNA(Glu) + Diphosphate + AMP (R05578, EC 6.1.1.17). Catalysed by glutamyl-tRNA synthetase: FRC0190_00255, FRC0190_01074.
2) L-Glutamyl-tRNA(Glu) => (S)-4-Amino-5-oxopentanoate. Reaction R04109 (FRC0190_00399), as in step 1 of module M00926.
3) (S)-4-Amino-5-oxopentanoate => 5-Aminolevulinate. Reaction R02272 (FRC0190_00408), as in step 2 of module M00926.
4) 5-Aminolevulinate => Porphobilinogen. Reaction R00036 (FRC0190_00402), as in step 3 of module M00926.
5) Porphobilinogen => Hydroxymethylbilane. Reaction R00084 (FRC0190_00400), as in step 4 of module M00926.
6) Hydroxymethylbilane => Uroporphyrinogen III. Reaction R03165 (FRC0190_00401), as in step 5 of module M00926.
7) Uroporphyrinogen III => Coproporphyrinogen III. Reaction R03197 (FRC0190_00406), as in step 6 of module M00926.
8) Coproporphyrinogen III => Protoporphyrinogen IX. Reaction R03220 or R06895.
9) Protoporphyrinogen IX => Protoporphyrin. Protoporphyrinogen IX + 3 Oxygen <=> Protoporphyrin + 3 Hydrogen peroxide (R03222, EC 1.3.3.4). Catalysed by protoporphyrinogen/coproporphyrinogen III oxidase: FRC0190_00407.
10) Protoporphyrin => Heme. Protoporphyrin + Fe2+ <=> Heme + 2 H+ (R00310, EC 4.98.1.1). Catalysed by protoporphyrin/coproporphyrin ferrochelatase: FRC0190_01254.

## Riboflavin biosynthesis, plants and bacteria, GTP => riboflavin/FMN/FAD (module M00125, partly present)
1) GTP => 2,5-Diamino-6-(5-phospho-D-ribosylamino)pyrimidin-4(3H)-one. GTP + 4 H2O <=> Formate + 2,5-Diamino-6-(5-phospho-D-ribosylamino)pyrimidin-4(3H)-one + 2 Orthophosphate (R00425, EC 3.5.4.25). Catalysed by 3,4-dihydroxy 2-butanone 4-phosphate synthase / GTP cyclohydrolase II: FRC0190_01352.
2) 2,5-Diamino-6-(5-phospho-D-ribosylamino)pyrimidin-4(3H)-one => 5-Amino-6-(5'-phosphoribosylamino)uracil. 2,5-Diamino-6-(5-phospho-D-ribosylamino)pyrimidin-4(3H)-one + H2O <=> 5-Amino-6-(5'-phosphoribosylamino)uracil + Ammonia (R03459, EC 3.5.4.26). Catalysed by diaminohydroxyphosphoribosylaminopyrimidine deaminase / 5-amino-6-(5-phosphoribosylamino)uracil reductase: FRC0190_01354.
3) 5-Amino-6-(5'-phosphoribosylamino)uracil => 5-Amino-6-(5'-phospho-D-ribitylamino)uracil. 5-Amino-6-(5'-phospho-D-ribitylamino)uracil + NADP+ <=> 5-Amino-6-(5'-phosphoribosylamino)uracil + NADPH + H+ (R03458, EC 1.1.1.193). Catalysed by diaminohydroxyphosphoribosylaminopyrimidine deaminase / 5-amino-6-(5-phosphoribosylamino)uracil reductase: FRC0190_01354.
4) 5-Amino-6-(5'-phospho-D-ribitylamino)uracil => 5-Amino-6-(1-D-ribitylamino)uracil. Reaction R07280.
5) New starting compound: D-Ribulose 5-phosphate => L-3,4-Dihydroxybutan-2-one 4-phosphate. D-Ribulose 5-phosphate <=> L-3,4-Dihydroxybutan-2-one 4-phosphate + Formate (R07281, EC 4.1.99.12). Catalysed by 3,4-dihydroxy 2-butanone 4-phosphate synthase / GTP cyclohydrolase II: FRC0190_01352.
6) 5-Amino-6-(1-D-ribitylamino)uracil + L-3,4-Dihydroxybutan-2-one 4-phosphate => 6,7-Dimethyl-8-(D-ribityl)lumazine. 5-Amino-6-(1-D-ribitylamino)uracil + L-3,4-Dihydroxybutan-2-one 4-phosphate <=> 6,7-Dimethyl-8-(D-ribityl)lumazine + 2 H2O + Orthophosphate (R04457, EC 2.5.1.78). Catalysed by 6,7-dimethyl-8-ribityllumazine synthase: FRC0190_01351.
7) 6,7-Dimethyl-8-(D-ribityl)lumazine => Riboflavin. 2 6,7-Dimethyl-8-(D-ribityl)lumazine <=> Riboflavin + 5-Amino-6-(1-D-ribitylamino)uracil (R00066, EC 2.5.1.9). Catalysed by riboflavin synthase: FRC0190_01353.
8) Riboflavin => FMN. ATP + Riboflavin <=> ADP + FMN (R00549, EC 2.7.1.26). Catalysed by riboflavin kinase / FMN adenylyltransferase: FRC0190_01506.
9) FMN => FAD. ATP + FMN <=> Diphosphate + FAD (R00161, EC 2.7.7.2). Catalysed by riboflavin kinase / FMN adenylyltransferase: FRC0190_01506.

## Menaquinone biosynthesis, chorismate (+ polyprenyl-PP) => menaquinol (module M00116, partly present)
1) Chorismate <=> Isochorismate. Reaction R01717.
2) Isochorismate => 2-Succinyl-5-enolpyruvyl-6-hydroxy-3-cyclohexene-1-carboxylate. Isochorismate + 2-Oxoglutarate <=> 2-Succinyl-5-enolpyruvyl-6-hydroxy-3-cyclohexene-1-carboxylate + CO2 (R08165, EC 2.2.1.9). Catalysed by 2-succinyl-5-enolpyruvyl-6-hydroxy-3-cyclohexene-1-carboxylate synthase: FRC0190_00436.
3) 2-Succinyl-5-enolpyruvyl-6-hydroxy-3-cyclohexene-1-carboxylate => (1R,6R)-6-Hydroxy-2-succinylcyclohexa-2,4-diene-1-carboxylate. Reaction R08166.
4) (1R,6R)-6-Hydroxy-2-succinylcyclohexa-2,4-diene-1-carboxylate => 2-Succinylbenzoate. 2-Succinylbenzoate + H2O <=> (1R,6R)-6-Hydroxy-2-succinylcyclohexa-2,4-diene-1-carboxylate (R04031, EC 4.2.1.113). Catalysed by o-succinylbenzoate synthase: FRC0190_00435.
5) 2-Succinylbenzoate => 2-Succinylbenzoyl-CoA. ATP + 2-Succinylbenzoate + CoA <=> AMP + Diphosphate + 2-Succinylbenzoyl-CoA (R04030, EC 6.2.1.26). Catalysed by o-succinylbenzoate---CoA ligase: FRC0190_00433.
6) 2-Succinylbenzoyl-CoA => 1,4-Dihydroxy-2-naphthoyl-CoA. 2-Succinylbenzoyl-CoA <=> 1,4-Dihydroxy-2-naphthoyl-CoA + H2O (R07263, EC 4.1.3.36). Catalysed by naphthoate synthase: FRC0190_00434.
7) 1,4-Dihydroxy-2-naphthoyl-CoA => 1,4-Dihydroxy-2-naphthoate. 1,4-Dihydroxy-2-naphthoyl-CoA + H2O <=> 1,4-Dihydroxy-2-naphthoate + CoA (R07262, EC 3.1.2.28). Catalysed by 1,4-dihydroxy-2-naphthoyl-CoA hydrolase: FRC0190_01191.
8) 1,4-Dihydroxy-2-naphthoate + all-trans-Polyprenyl diphosphate => Demethylmenaquinol. all-trans-Polyprenyl diphosphate + 1,4-Dihydroxy-2-naphthoate <=> Demethylmenaquinol + Diphosphate + CO2 (R10757, EC 2.5.1.74). Catalysed by 1,4-dihydroxy-2-naphthoate polyprenyltransferase: FRC0190_00416.
9) Demethylmenaquinol => Menaquinol. Demethylmenaquinol + S-Adenosyl-L-methionine <=> Menaquinol + S-Adenosyl-L-homocysteine (R09736, EC 2.1.1.163). Catalysed by demethylmenaquinone methyltransferase / 2-methoxy-6-polyprenyl-1,4-benzoquinol methylase: FRC0190_00439.

## Tetrahydrofolate biosynthesis, mediated by ribA and trpF, GTP => THF (module M00840, partly present)
1) GTP => 2,5-Diamino-6-(5-phospho-D-ribosylamino)pyrimidin-4(3H)-one. Reaction R00425 (FRC0190_01352), as in step 1 of module M00125.
2) 2,5-Diamino-6-(5-phospho-D-ribosylamino)pyrimidin-4(3H)-one => Dihydroneopterin phosphate. Reaction R11072.
3) Dihydroneopterin phosphate => 7,8-Dihydroneopterin. Reaction R04621.
4) 7,8-Dihydroneopterin => 6-(Hydroxymethyl)-7,8-dihydropterin. 7,8-Dihydroneopterin <=> Glycolaldehyde + 6-(Hydroxymethyl)-7,8-dihydropterin (R03504, EC 4.1.2.25). Catalysed by 7,8-dihydroneopterin aldolase/epimerase/oxygenase: FRC0190_02052.
5) 6-(Hydroxymethyl)-7,8-dihydropterin => 6-Hydroxymethyl-7,8-dihydropterin diphosphate. ATP + 6-(Hydroxymethyl)-7,8-dihydropterin <=> AMP + 6-Hydroxymethyl-7,8-dihydropterin diphosphate (R03503, EC 2.7.6.3). Catalysed by 2-amino-4-hydroxy-6-hydroxymethyldihydropteridine diphosphokinase: FRC0190_02051.
6) From the product of step 4: 6-(Hydroxymethyl)-7,8-dihydropterin => Dihydropteroate. 6-(Hydroxymethyl)-7,8-dihydropterin + 4-Aminobenzoate <=> Dihydropteroate + H2O (R03066, EC 2.5.1.15). Catalysed by dihydropteroate synthase: folP (FRC0190_02053).
7) From the product of step 5: 6-Hydroxymethyl-7,8-dihydropterin diphosphate => Dihydropteroate. 6-Hydroxymethyl-7,8-dihydropterin diphosphate + 4-Aminobenzoate <=> Diphosphate + Dihydropteroate (R03067, EC 2.5.1.15). Catalysed by dihydropteroate synthase: folP.
8) Dihydropteroate => Dihydrofolate. ATP + Dihydropteroate + L-Glutamate <=> ADP + Orthophosphate + Dihydrofolate (R02237, EC 6.3.2.12, 6.3.2.17). Catalysed by dihydrofolate synthase / folylpolyglutamate synthase: FRC0190_01810.
9) Dihydrofolate <=> Tetrahydrofolate. Tetrahydrofolate + NAD+ <=> Dihydrofolate + NADH + H+ (R00936, EC 1.5.1.3). Catalysed by dihydrofolate reductase: FRC0190_00787. Alternatively: Tetrahydrofolate + NADP+ <=> Dihydrofolate + NADPH + H+ (R00939, EC 1.5.1.3). Catalysed by dihydrofolate reductase: FRC0190_00787.

## De novo pyrimidine biosynthesis, glutamine (+ PRPP) => UMP (module M00051, partly present)
1) L-Glutamine => Carbamoyl phosphate. 2 ATP + L-Glutamine + HCO3- + H2O <=> 2 ADP + Orthophosphate + L-Glutamate + Carbamoyl phosphate (R00575, EC 6.3.5.5). Catalysed by carbamoyl-phosphate synthase large subunit: carB (FRC0190_01366); carbamoyl-phosphate synthase small subunit: FRC0190_01367.
2) Carbamoyl phosphate => N-Carbamoyl-L-aspartate. Carbamoyl phosphate + L-Aspartate <=> Orthophosphate + N-Carbamoyl-L-aspartate (R01397, EC 2.1.3.2). Catalysed by aspartate carbamoyltransferase catalytic subunit: FRC0190_01369.
3) N-Carbamoyl-L-aspartate => (S)-Dihydroorotate. (S)-Dihydroorotate + H2O <=> N-Carbamoyl-L-aspartate (R01993, EC 3.5.2.3). Catalysed by dihydroorotase: pyrC (FRC0190_01368).
4) (S)-Dihydroorotate => Orotate. (S)-Dihydroorotate + Quinone <=> Orotate + Hydroquinone (R01868, EC 1.3.5.2). Catalysed by dihydroorotate dehydrogenase: FRC0190_01239.
5) Orotate + 5-Phospho-alpha-D-ribose 1-diphosphate => Orotidine 5'-phosphate. Orotidine 5'-phosphate + Diphosphate <=> Orotate + 5-Phospho-alpha-D-ribose 1-diphosphate (R01870, EC 2.4.2.10). Catalysed by orotate phosphoribosyltransferase: FRC0190_02129.
6) Orotidine 5'-phosphate => UMP. Orotidine 5'-phosphate <=> UMP + CO2 (R00965, EC 4.1.1.23). Catalysed by orotidine-5'-phosphate decarboxylase: FRC0190_01365.

## Thiamine biosynthesis, prokaryotes, AIR (+ DXP/glycine) => TMP/TPP (module M00895, partly present)
1) Sulfur-carrier protein => Adenylyl-[sulfur-carrier protein]. Reaction R07459.
2) Adenylyl-[sulfur-carrier protein] => Thiocarboxy-[sulfur-carrier protein]. Reaction R07461.
3) New starting compound: Glycine => Iminoglycine. Glycine + Oxygen <=> Iminoglycine + Hydrogen peroxide (R07463, EC 1.4.3.19). Catalysed by glycine oxidase: FRC0190_00044.
4) 1-Deoxy-D-xylulose 5-phosphate + Iminoglycine + Thiocarboxy-[sulfur-carrier protein] => 2-[(2R,5Z)-2-Carboxy-4-methylthiazol-5(2H)-ylidene]ethyl phosphate. 1-Deoxy-D-xylulose 5-phosphate + Iminoglycine + Thiocarboxy-[sulfur-carrier protein] <=> 2-[(2R,5Z)-2-Carboxy-4-methylthiazol-5(2H)-ylidene]ethyl phosphate + Sulfur-carrier protein + 2 H2O (R10247, EC 2.8.1.10). Catalysed by thiazole synthase: FRC0190_00046.
5) 2-[(2R,5Z)-2-Carboxy-4-methylthiazol-5(2H)-ylidene]ethyl phosphate => 2-(2-Carboxy-4-methylthiazol-5-yl)ethyl phosphate. Reaction R09977.
6) New starting compound: Aminoimidazole ribotide => 4-Amino-2-methyl-5-(phosphooxymethyl)pyrimidine. Aminoimidazole ribotide + S-Adenosyl-L-methionine <=> 4-Amino-2-methyl-5-(phosphooxymethyl)pyrimidine + 5'-Deoxyadenosine + L-Methionine + Formate + CO (R03472, EC 4.1.99.17). Catalysed by phosphomethylpyrimidine synthase: FRC0190_00042.
7) 4-Amino-2-methyl-5-(phosphooxymethyl)pyrimidine => 4-Amino-5-hydroxymethyl-2-methylpyrimidine diphosphate. ATP + 4-Amino-2-methyl-5-(phosphooxymethyl)pyrimidine <=> ADP + 4-Amino-5-hydroxymethyl-2-methylpyrimidine diphosphate (R04509, EC 2.7.4.7). Catalysed by hydroxymethylpyrimidine/phosphomethylpyrimidine kinase: FRC0190_00048.
8) 4-Amino-5-hydroxymethyl-2-methylpyrimidine diphosphate + 2-(2-Carboxy-4-methylthiazol-5-yl)ethyl phosphate => Thiamin monophosphate. 4-Amino-5-hydroxymethyl-2-methylpyrimidine diphosphate + 2-(2-Carboxy-4-methylthiazol-5-yl)ethyl phosphate <=> Thiamin monophosphate + Diphosphate + CO2 (R10712, EC 2.5.1.3). Catalysed by thiamine-phosphate pyrophosphorylase: FRC0190_00043.
9) Thiamin monophosphate => Thiamin diphosphate. ATP + Thiamin monophosphate <=> ADP + Thiamin diphosphate (R00617, EC 2.7.4.16). Catalysed by thiamine-monophosphate kinase: FRC0190_01103.

## Pantothenate biosynthesis, valine/L-aspartate => pantothenate (module M00119, partly present)
1) L-Valine <=> 3-Methyl-2-oxobutanoic acid. L-Valine + 2-Oxoglutarate <=> 3-Methyl-2-oxobutanoic acid + L-Glutamate (R01214, EC 2.6.1.42). Catalysed by branched-chain amino acid aminotransferase: FRC0190_01660.
2) 3-Methyl-2-oxobutanoic acid => 2-Dehydropantoate. 5,10-Methylenetetrahydrofolate + 3-Methyl-2-oxobutanoic acid + H2O <=> Tetrahydrofolate + 2-Dehydropantoate (R01226, EC 2.1.2.11). Catalysed by 3-methyl-2-oxobutanoate hydroxymethyltransferase: FRC0190_02390.
3) 2-Dehydropantoate => (R)-Pantoate. (R)-Pantoate + NADP+ <=> 2-Dehydropantoate + NADPH + H+ (R02472, EC 1.1.1.169). Catalysed by 2-dehydropantoate 2-reductase: FRC0190_00909.
4) New starting compound: L-Aspartate => beta-Alanine. Reaction R00489.
5) (R)-Pantoate + beta-Alanine => Pantothenate. ATP + (R)-Pantoate + beta-Alanine <=> AMP + Diphosphate + Pantothenate (R02473, EC 6.3.2.1). Catalysed by pantoate--beta-alanine ligase: FRC0190_02047, FRC0190_02389.

## Pyrimidine ribonucleotide biosynthesis, UMP => UDP/UTP,CDP/CTP (module M00052, partly present)
1) UMP <=> UDP. ATP + UMP <=> ADP + UDP (R00158, EC 2.7.4.22). Catalysed by uridylate kinase: FRC0190_01542.
2) UDP <=> UTP. ATP + UDP <=> ADP + UTP (R00156, EC 2.7.4.6). Catalysed by nucleoside-diphosphate kinase: FRC0190_01807.
3) UTP => CTP. Reaction R00571 or R00573.
4) CTP <=> CDP. ATP + CDP <=> ADP + CTP (R00570, EC 2.7.4.6). Catalysed by nucleoside-diphosphate kinase: FRC0190_01807.

## Further reactions
- Cobalt-sirohydrochlorin => Cobalt-factor III. Cobalt-sirohydrochlorin + S-Adenosyl-L-methionine <=> Cobalt-factor III + S-Adenosyl-L-homocysteine (R05808, EC 2.1.1.151). Catalysed by precorrin-2 C20-methyltransferase / precorrin-3B C17-methyltransferase: FRC0190_01208.
- Cobalt-precorrin 4 => Cobalt-precorrin 5A. Cobalt-precorrin 4 + S-Adenosyl-L-methionine <=> Cobalt-precorrin 5A + S-Adenosyl-L-homocysteine (R05810, EC 2.1.1.271). Catalysed by precorrin-4/cobalt-precorrin-4 C11-methyltransferase: FRC0190_01210.
- Cobalt-precorrin 6 => Cobalt-dihydro-precorrin 6. Cobalt-precorrin 6 + NADH + H+ <=> Cobalt-dihydro-precorrin 6 + NAD+ (R05812, EC 1.3.1.106). Catalysed by precorrin-6A/cobalt-precorrin-6A reductase: FRC0190_01209.
- Cobalt-dihydro-precorrin 6 => Cobalt-precorrin 7. Cobalt-dihydro-precorrin 6 + S-Adenosyl-L-methionine <=> Cobalt-precorrin 7 + S-Adenosyl-L-homocysteine + CO2 (R07774, EC 2.1.1.196). Catalysed by precorrin-6B C5,15-methyltransferase / cobalt-precorrin-6B C5,C15-methyltransferase: FRC0190_01211.
- Cobalt-precorrin 7 => Cobalt-precorrin 8. Cobalt-precorrin 7 + S-Adenosyl-L-methionine <=> Cobalt-precorrin 8 + S-Adenosyl-L-homocysteine (R07775, EC 2.1.1.289). Catalysed by precorrin-6B C5,15-methyltransferase / cobalt-precorrin-6B C5,C15-methyltransferase: FRC0190_01211.
- Cobalt-precorrin 8 <=> Cobyrinate (R05814, EC 5.4.99.60). Catalysed by precorrin-8X/cobalt-precorrin-8 methylmutase: cobH.
- Cobyrinate => Cob(II)yrinate a,c diamide. Cobyrinate + 2 L-Glutamine + 2 ATP + 2 H2O <=> Cob(II)yrinate a,c diamide + 2 L-Glutamate + 2 ADP + 2 Orthophosphate (R05815, EC 6.3.5.11). Catalysed by cobyrinic acid a,c-diamide synthase: FRC0190_01524.
- 2-Methoxy-6-all-trans-polyprenyl-1,4-benzoquinol => 5-Methoxy-2-methyl-3-(all-trans-polyprenyl)benzene-1,4-diol. S-Adenosyl-L-methionine + 2-Methoxy-6-all-trans-polyprenyl-1,4-benzoquinol <=> S-Adenosyl-L-homocysteine + 5-Methoxy-2-methyl-3-(all-trans-polyprenyl)benzene-1,4-diol (R09737, EC 2.1.1.201). Catalysed by demethylmenaquinone methyltransferase / 2-methoxy-6-polyprenyl-1,4-benzoquinol methylase: FRC0190_00439.
- Nicotinate D-ribonucleotide => Deamino-NAD+. ATP + Nicotinate D-ribonucleotide <=> Diphosphate + Deamino-NAD+ (R03005, EC 2.7.7.18). Catalysed by nicotinate-nucleotide adenylyltransferase: FRC0190_01799.
- Deamino-NAD+ => NAD+. ATP + Deamino-NAD+ + Ammonia <=> AMP + Diphosphate + NAD+ (R00189, EC 6.3.1.5). Catalysed by NAD+ synthase: FRC0190_01905.
- D-Fructose 6-phosphate => D-Mannose 6-phosphate. D-Mannose 6-phosphate <=> D-Fructose 6-phosphate (R00772, EC 5.3.1.8). Catalysed by mannose-6-phosphate isomerase: FRC0190_00686.
- D-Mannose 1-phosphate => GDP-mannose. GTP + D-Mannose 1-phosphate <=> Diphosphate + GDP-mannose (R00885, EC 2.7.7.13). Catalysed by mannose-1-phosphate guanylyltransferase: FRC0190_00680.
- D-Glucose 1-phosphate => UDP-glucose. UTP + D-Glucose 1-phosphate <=> Diphosphate + UDP-glucose (R00289, EC 2.7.7.9). Catalysed by UTP--glucose-1-phosphate uridylyltransferase: FRC0190_00823.
- UDP-glucose => UDP-glucuronate. UDP-glucose + H2O + 2 NAD+ <=> UDP-glucuronate + 2 NADH + 2 H+ (R00286, EC 1.1.1.22). Catalysed by UDPglucose 6-dehydrogenase: FRC0190_02190.
- 2-Oxo-3-hydroxy-4-phosphobutanoate <=> O-Phospho-4-hydroxy-L-threonine. O-Phospho-4-hydroxy-L-threonine + 2-Oxoglutarate <=> 2-Oxo-3-hydroxy-4-phosphobutanoate + L-Glutamate (R05085, EC 2.6.1.52). Catalysed by phosphoserine aminotransferase: FRC0190_00772.
- Pimelate => Pimeloyl-CoA. ATP + Pimelate + CoA <=> AMP + Diphosphate + Pimeloyl-CoA (R03209, EC 6.2.1.14). Catalysed by 6-carboxyhexanoate--CoA ligase: FRC0190_01412.
- Adenylated molybdopterin => Molybdoenzyme molybdenum cofactor. Adenylated molybdopterin + Molybdate <=> Molybdoenzyme molybdenum cofactor + AMP + H2O (R09735, EC 2.10.1.1). Catalysed by molybdopterin molybdotransferase: FRC0190_00824.
- 8-Amino-7-(carboxyamino)nonanoate => Dethiobiotin. 8-Amino-7-(carboxyamino)nonanoate + ATP <=> Dethiobiotin + ADP + Orthophosphate (R12934, EC 6.3.3.3). Catalysed by dethiobiotin synthetase: FRC0190_01165, FRC0190_01168.
- Fe-coproporphyrin III => Heme. Fe-coproporphyrin III + 2 S-Adenosyl-L-methionine <=> Heme + 2 CO2 + 2 5'-Deoxyadenosine + 2 L-Methionine (R12002, EC 1.3.98.6). Catalysed by AdoMet-dependent heme synthase: FRC0190_01123.
- D-Ribose 5-phosphate + D-Glyceraldehyde 3-phosphate + L-Glutamine => Pyridoxal phosphate. D-Ribose 5-phosphate + D-Glyceraldehyde 3-phosphate + L-Glutamine <=> Pyridoxal phosphate + L-Glutamate + 3 H2O + Orthophosphate (R10089, EC 4.3.3.6). Catalysed by pyridoxal 5'-phosphate synthase pdxS subunit: FRC0190_00238; pyridoxal 5'-phosphate synthase pdxT subunit: FRC0190_00239.
- Chorismate => 4-Amino-4-deoxychorismate. Chorismate + L-Glutamine <=> 4-Amino-4-deoxychorismate + L-Glutamate (R01716, EC 2.6.1.85). Catalysed by para-aminobenzoate synthetase: FRC0190_01815.
- 4-Amino-4-deoxychorismate => 4-Aminobenzoate. 4-Amino-4-deoxychorismate <=> 4-Aminobenzoate + Pyruvate (R05553, EC 4.1.3.38). Catalysed by 4-amino-4-deoxychorismate lyase: FRC0190_01967.
- Heme => Heme O. Heme + H2O + trans,trans-Farnesyl diphosphate <=> Heme O + Diphosphate (R07411, EC 2.5.1.141). Catalysed by heme o synthase: FRC0190_01336.
- Heme O => Heme A. Heme O + H2O + 2 Acceptor <=> Heme A + 2 Reduced acceptor (R07412, EC 1.17.99.9). Catalysed by heme a synthase: FRC0190_01335.
- GTP => 7,8-Dihydroneopterin 3'-triphosphate. GTP + H2O <=> 7,8-Dihydroneopterin 3'-triphosphate + Formate (R00424, EC 3.5.4.16). Catalysed by GTP cyclohydrolase IA: FRC0190_02055.
- 4-Methyl-5-(2-phosphooxyethyl)thiazole + 4-Amino-5-hydroxymethyl-2-methylpyrimidine diphosphate => Thiamin monophosphate. 4-Amino-5-hydroxymethyl-2-methylpyrimidine diphosphate + 4-Methyl-5-(2-phosphooxyethyl)thiazole <=> Diphosphate + Thiamin monophosphate (R03223, EC 2.5.1.3). Catalysed by thiamine-phosphate pyrophosphorylase: FRC0190_00043.
- NAD+ => NADP+. ATP + NAD+ <=> ADP + NADP+ (R00104, EC 2.7.1.23). Catalysed by NAD+ kinase: FRC0190_01157.
- Dihydrofolate <=> Folate. Dihydrofolate + NAD+ <=> Folate + NADH + H+ (R02235, EC 1.5.1.3). Catalysed by dihydrofolate reductase: FRC0190_00787.
- Folate => Tetrahydrofolate. Tetrahydrofolate + 2 NAD+ <=> Folate + 2 NADH + 2 H+ (R00937, EC 1.5.1.3). Catalysed by dihydrofolate reductase: FRC0190_00787.
- Tetrahydrofolate <=> THF-L-glutamate. ATP + Tetrahydrofolate + L-Glutamate <=> ADP + Orthophosphate + THF-L-glutamate (R00942, EC 6.3.2.17). Catalysed by dihydrofolate synthase / folylpolyglutamate synthase: FRC0190_01810.
- Folate => Tetrahydrofolate. Tetrahydrofolate + 2 NADP+ <=> Folate + 2 NADPH + 2 H+ (R00940, EC 1.5.1.3). Catalysed by dihydrofolate reductase: FRC0190_00787.
- Dihydrofolate <=> Folate. Dihydrofolate + NADP+ <=> Folate + NADPH + H+ (R02236, EC 1.5.1.3). Catalysed by dihydrofolate reductase: FRC0190_00787.
- 4-Amino-5-hydroxymethyl-2-methylpyrimidine => 4-Amino-2-methyl-5-(phosphooxymethyl)pyrimidine. ATP + 4-Amino-5-hydroxymethyl-2-methylpyrimidine <=> ADP + 4-Amino-2-methyl-5-(phosphooxymethyl)pyrimidine (R03471, EC 2.7.1.49). Catalysed by hydroxymethylpyrimidine/phosphomethylpyrimidine kinase: FRC0190_00048.
- Enzyme N6-(dihydrolipoyl)lysine <=> Enzyme N6-(lipoyl)lysine. Enzyme N6-(dihydrolipoyl)lysine + NAD+ <=> Enzyme N6-(lipoyl)lysine + NADH + H+ (R07618, EC 1.8.1.4). Catalysed by dihydrolipoyl dehydrogenase: FRC0190_00365.
- Pyridoxal <=> Pyridoxal phosphate. ATP + Pyridoxal <=> ADP + Pyridoxal phosphate (R00174, EC 2.7.1.35). Catalysed by pyridoxine kinase: FRC0190_01740.
- L-Methionine => S-Adenosyl-L-methionine. Orthophosphate + Diphosphate + S-Adenosyl-L-methionine <=> ATP + L-Methionine + H2O (R00177, EC 2.5.1.6). Catalysed by S-adenosylmethionine synthetase: FRC0190_01360.
- Nicotinamide => Nicotinate. Nicotinamide + H2O <=> Nicotinate + Ammonia (R01268, EC 3.5.1.19). Catalysed by nicotinamidase/pyrazinamidase: FRC0190_01868.
- Nicotinate => Nicotinate D-ribonucleotide. Nicotinate D-ribonucleotide + Diphosphate + ADP + Orthophosphate <=> Nicotinate + 5-Phospho-alpha-D-ribose 1-diphosphate + ATP + H2O + H+ (R01724, EC 6.3.4.21). Catalysed by nicotinate phosphoribosyltransferase: FRC0190_01889.
- Cob(I)alamin => Cobamide coenzyme. ATP + Cob(I)alamin <=> Triphosphate + Cobamide coenzyme (R01492, EC 2.5.1.17). Catalysed by cob(I)alamin adenosyltransferase: FRC0190_01929; cob(I)alamin adenosyltransferase: FRC0190_01525.
- Pyridoxine <=> Pyridoxine phosphate. ATP + Pyridoxine <=> ADP + Pyridoxine phosphate (R01909, EC 2.7.1.35). Catalysed by pyridoxine kinase: FRC0190_01740.
- L-Cysteine => [Enzyme]-S-sulfanylcysteine. [Enzyme]-cysteine + L-Cysteine <=> [Enzyme]-S-sulfanylcysteine + L-Alanine (R07460, EC 2.8.1.7). Catalysed by cysteine desulfurase: FRC0190_01034.
- 7,8-Dihydrobiopterin => Tetrahydrobiopterin. Tetrahydrobiopterin + NADP+ <=> 7,8-Dihydrobiopterin + NADPH + H+ (R11765, EC 1.5.1.3). Catalysed by dihydrofolate reductase: FRC0190_00787.
- THF-polyglutamate <=> THF-polyglutamate. ATP + THF-polyglutamate(n) + L-Glutamate <=> ADP + Orthophosphate + THF-polyglutamate(n+1) (R04241, EC 6.3.2.17). Catalysed by dihydrofolate synthase / folylpolyglutamate synthase: FRC0190_01810.

## Modules complete in this genome
- Adenine ribonucleotide biosynthesis, IMP => ADP,ATP (M00049)
- C1-unit interconversion, prokaryotes (M00140)
- Coenzyme A biosynthesis, pantothenate => CoA (M00120)
- Cobalamin biosynthesis, cobyrinate a,c-diamide => cobalamin (M00122)
- Biotin biosynthesis, pimeloyl-ACP/CoA => biotin (M00123)
- Biotin biosynthesis, BioW pathway, pimelate => pimeloyl-CoA => biotin (M00577)
- Lipoic acid biosynthesis, plants and bacteria, octanoyl-ACP => dihydrolipoyl-E2/H (M00881)
- Heme biosynthesis, bacteria, glutamyl-tRNA => coproporphyrin III => heme (M00926)
- Pyridoxal phosphate biosynthesis, R5P + glyceraldehyde-3P + glutamine => pyridoxal-P (M00916)
